Thiamine metabolism in Ruminococcaceae nov ERR2221397
Subsystem of AGORA2 Ruminococcaceae nov ERR2221397, a genome-scale metabolic model of Ruminococcaceae nov ERR2221397, version 2.01. It holds 8 reactions and 8 genes.

reaction | equation | compartment | EC | gene rule | PMID
4-amino-5-hydroxymethyl-2-methylpyrimidine synthetase | 5-amino-1-(5-phospho-D-ribosyl)imidazole + Water -> 4-Amino-5-hydroxymethyl-2-methylpyrimidine + glycolaldehyde + 0.5 O2 + hydrogenphosphate | cytosol | - | ERR2221397.contigs.RAST.CDS.182 | -
hydroxymethylpyrimidine kinase (ATP) | 4-Amino-5-hydroxymethyl-2-methylpyrimidine + ATP -> 4-Amino-2-methyl-5-phosphomethylpyrimidine + ADP + proton | cytosol | 2.7.1.49 | ERR2221397.contigs.RAST.CDS.181 | -
phosphomethylpyrimidine kinase | 4-Amino-2-methyl-5-phosphomethylpyrimidine + ATP -> 2-Methyl-4-amino-5-hydroxymethylpyrimidine diphosphate + ADP | cytosol | 2.7.4.7 | ERR2221397.contigs.RAST.CDS.181 | -
thiamine-phosphate diphosphorylase | 2-Methyl-4-amino-5-hydroxymethylpyrimidine diphosphate + 4-Methyl-5-(2-phosphoethyl)-thiazole + proton -> Diphosphate + Thiamin monophosphate | cytosol | 2.5.1.3 | ERR2221397.contigs.RAST.CDS.179 | -
4-amino-2-methyl-5-phosphomethylpyrimidine synthetase | 5-amino-1-(5-phospho-D-ribosyl)imidazole + Water + Nicotinamide adenine dinucleotide -> 4-Amino-2-methyl-5-phosphomethylpyrimidine + 2 Formate + 3 proton + Nicotinamide adenine dinucleotide - reduced | cytosol | - | - | -
hydroxyethylthiazole kinase | 4-Methyl-5-(2-hydroxyethyl)-thiazole + ATP -> 4-Methyl-5-(2-phosphoethyl)-thiazole + ADP + proton | cytosol | 2.7.1.50 | ERR2221397.contigs.RAST.CDS.180 | -
thiazole phosphate synthesis | ATP + L-cysteine + 1-deoxy-D-xylulose 5-phosphate + L-tyrosine -> 4-Hydroxy-benzyl alcohol + 4-Methyl-5-(2-phosphoethyl)-thiazole + L-alanine + AMP + Carbon dioxide + Water + proton + Diphosphate | cytosol | - | unknown genes and (ERR2221397.contigs.RAST.CDS.880 or ERR2221397.contigs.RAST.CDS.2102 or ERR2221397.contigs.RAST.CDS.1450) and unknown genes | -
Thiamin Pyrophosphokinase (Ec 2.7.6.2) | ATP + Thiamin -> AMP + proton + Thiamine diphosphate | cytosol | 2.7.6.2 | ERR2221397.contigs.RAST.CDS.1267 | -

Genes: ERR2221397.contigs.RAST.CDS.182, ERR2221397.contigs.RAST.CDS.180, ERR2221397.contigs.RAST.CDS.181, ERR2221397.contigs.RAST.CDS.880, ERR2221397.contigs.RAST.CDS.2102, ERR2221397.contigs.RAST.CDS.1450, ERR2221397.contigs.RAST.CDS.1267, ERR2221397.contigs.RAST.CDS.179